A KEGG organism pathway
Organism: Geomonas oryzisoli (Prokaryotes > Bacteria > Thermodesulfobacteriota > Geomonas)
Derived from the reference map by orthology, which does not show that the pathway is active here.
Only part of this genome's gene assignments is listed here. (part 1 of 2)

Reaction sequence 1:
Step 1: D-Fructose 6-phosphate + D-Glyceraldehyde 3-phosphate <=> D-Erythrose 4-phosphate + D-Xylulose 5-phosphate (R01067, EC 2.2.1.1). Catalysed by transketolase: tkt (KP004_13160), KP004_17655, KP004_17660.
Step 2: D-Erythrose 4-phosphate + D-Fructose 6-phosphate <=> Sedoheptulose 7-phosphate + D-Glyceraldehyde 3-phosphate. Sedoheptulose 7-phosphate + D-Glyceraldehyde 3-phosphate <=> D-Erythrose 4-phosphate + D-Fructose 6-phosphate (R08575, EC 2.2.1.2). Catalysed by transaldolase: fsa (KP004_02330).
Step 3: Sedoheptulose 7-phosphate + D-Glyceraldehyde 3-phosphate <=> D-Ribose 5-phosphate + D-Xylulose 5-phosphate (R01641, EC 2.2.1.1). Catalysed by transketolase: tkt, KP004_17655, KP004_17660.
Step 4: D-Xylulose 5-phosphate <=> D-Ribulose 5-phosphate. D-Ribulose 5-phosphate <=> D-Xylulose 5-phosphate (R01529, EC 5.1.3.1). Catalysed by ribulose-phosphate 3-epimerase: rpe (KP004_16985).
Step 5: D-Ribulose 5-phosphate <=> D-Ribose 5-phosphate. D-Ribose 5-phosphate <=> D-Ribulose 5-phosphate (R01056, EC 5.3.1.6). Catalysed by ribose 5-phosphate isomerase B: rpiB (KP004_05080).

Reaction sequence 2:
Step 1: Acetyl-CoA <=> Acetyl phosphate. Acetyl-CoA + Orthophosphate <=> CoA + Acetyl phosphate (R00230, EC 2.3.1.8). Catalysed by phosphate acetyltransferase: pta (KP004_10335).
Step 2: Acetyl phosphate <=> Acetate. ATP + Acetate <=> ADP + Acetyl phosphate (R00315, EC 2.7.2.1). Catalysed by acetate kinase: KP004_00795, KP004_10340.

Reaction sequence 3:
Step 1: Phosphoenolpyruvate + CO2 <=> Oxaloacetate. Orthophosphate + Oxaloacetate <=> H2O + Phosphoenolpyruvate + CO2 (R00345, EC 4.1.1.31). Catalysed by phosphoenolpyruvate carboxylase: KP004_20955.
Step 2: Oxaloacetate <=> (S)-Malate. (S)-Malate + NAD+ <=> Oxaloacetate + NADH + H+ (R00342, EC 1.1.1.37). Catalysed by malate dehydrogenase: mdh (KP004_06240).

Reaction sequence 4:
Step 1: (S)-Malate <=> Pyruvate + CO2. (S)-Malate + NADP+ <=> Pyruvate + CO2 + NADPH + H+ (R00216, EC 1.1.1.40). Catalysed by malate dehydrogenase (oxaloacetate-decarboxylating)(NADP+): KP004_04340, KP004_11230.
Step 2: Pyruvate <=> Phosphoenolpyruvate. ATP + Pyruvate + Orthophosphate <=> AMP + Phosphoenolpyruvate + Diphosphate (R00206, EC 2.7.9.1). Catalysed by pyruvate, orthophosphate dikinase: ppdK (KP004_02500).

Reaction sequence 5 (genes listed for only part of it):
Step 1: Acetyl-CoA <=> Pyruvate. 2 Reduced ferredoxin + Acetyl-CoA + CO2 + 2 H+ <=> 2 Oxidized ferredoxin + Pyruvate + CoA (R01196, EC 1.2.7.1, 1.2.7.11). Catalysed by 2-oxoglutarate/2-oxoacid ferredoxin oxidoreductase subunit alpha: KP004_05160, KP004_06250; 2-oxoglutarate/2-oxoacid ferredoxin oxidoreductase subunit beta: KP004_05165, KP004_06255; pyruvate-ferredoxin/flavodoxin oxidoreductase: nifJ (KP004_04360), nifJ (KP004_19435), nifJ (KP004_20615). Alternatively: Pyruvate + CoA + Oxidized flavodoxin <=> Acetyl-CoA + CO2 + Reduced flavodoxin (R10866, EC 1.2.8.1). Catalysed by pyruvate-ferredoxin/flavodoxin oxidoreductase: nifJ.
Step 2: Pyruvate <=> Phosphoenolpyruvate. Reaction R00206 (ppdK), as in step 2 of reaction sequence 4.
Step 3: Phosphoenolpyruvate <=> Oxaloacetate. Reaction R00345 (KP004_20955), as in step 1 of reaction sequence 3.
- Alternative to steps 2-3: Pyruvate <=> Oxaloacetate. ATP + Pyruvate + HCO3- <=> ADP + Orthophosphate + Oxaloacetate (R00344, EC 6.4.1.1). Catalysed by pyruvate carboxylase: KP004_17690.
Step 4: Oxaloacetate <=> (S)-Malate. Reaction R00342 (mdh), as in step 2 of reaction sequence 3.
Step 5: (S)-Malate <=> Fumarate. (S)-Malate <=> Fumarate + H2O (R01082, EC 4.2.1.2). Catalysed by fumarate hydratase, class I: KP004_01875, KP004_15845.
Step 6: Fumarate <=> Succinate. Quinone + Succinate <=> Hydroquinone + Fumarate (R02164, EC 1.3.5.1). Catalysed by succinate dehydrogenase flavoprotein subunit: KP004_03860; succinate dehydrogenase iron-sulfur subunit: KP004_03865; succinate dehydrogenase cytochrome b subunit: KP004_03855.
Step 7: Succinate <=> Succinyl-CoA. ATP + Succinate + CoA <=> ADP + Orthophosphate + Succinyl-CoA (R00405, EC 6.2.1.5). Catalysed by succinyl-CoA synthetase alpha subunit: sucD (KP004_04350), sucD (KP004_17795); succinyl-CoA synthetase beta subunit: sucC (KP004_04345), sucC (KP004_17790).
Step 8: Succinyl-CoA <=> 2-Oxoglutarate. 2 Reduced ferredoxin + Succinyl-CoA + CO2 + 2 H+ <=> 2 Oxidized ferredoxin + 2-Oxoglutarate + CoA (R01197, EC 1.2.7.11, 1.2.7.3). Catalysed by 2-oxoglutarate/2-oxoacid ferredoxin oxidoreductase subunit alpha: KP004_05160, KP004_06250; 2-oxoglutarate/2-oxoacid ferredoxin oxidoreductase subunit beta: KP004_05165, KP004_06255; 2-oxoglutarate ferredoxin oxidoreductase subunit delta: KP004_05155, KP004_06245; 2-oxoglutarate ferredoxin oxidoreductase subunit gamma: KP004_05170, KP004_06260.
Step 9: 2-Oxoglutarate <=> Isocitrate. Isocitrate + NADP+ <=> 2-Oxoglutarate + CO2 + NADPH + H+ (R00267, EC 1.1.1.42). Catalysed by isocitrate dehydrogenase: KP004_06235.
Step 10: Isocitrate <=> cis-Aconitate. Isocitrate <=> cis-Aconitate + H2O (R01900, EC 4.2.1.3). Catalysed by aconitate hydratase 2 / 2-methylisocitrate dehydratase: acnB (KP004_13565); aconitate hydratase A / 2-methylisocitrate dehydratase: acnA (KP004_09785), KP004_10250.
Step 11: cis-Aconitate <=> Citrate. Citrate <=> cis-Aconitate + H2O (R01325, EC 4.2.1.3). Catalysed by aconitate hydratase 2 / 2-methylisocitrate dehydratase: acnB; aconitate hydratase A / 2-methylisocitrate dehydratase: acnA, KP004_10250.
Step 12: Citrate <=> (3S)-Citryl-CoA. Reaction R01322.
Step 13: (3S)-Citryl-CoA <=> Oxaloacetate + Acetyl-CoA. Reaction R00354.

Reaction sequence 6 (genes listed for only part of it):
Step 1: CO2 + D-Ribulose 1,5-bisphosphate <=> 3-Phospho-D-glycerate. Reaction R00024.
Step 2: 3-Phospho-D-glycerate <=> 3-Phospho-D-glyceroyl phosphate. ATP + 3-Phospho-D-glycerate <=> ADP + 3-Phospho-D-glyceroyl phosphate (R01512, EC 2.7.2.3). Catalysed by phosphoglycerate kinase: pgk (KP004_10645).
Step 3: 3-Phospho-D-glyceroyl phosphate <=> D-Glyceraldehyde 3-phosphate. D-Glyceraldehyde 3-phosphate + Orthophosphate + NAD+ <=> 3-Phospho-D-glyceroyl phosphate + NADH + H+ (R01061, EC 1.2.1.12). Catalysed by glyceraldehyde 3-phosphate dehydrogenase (phosphorylating): gap (KP004_10640), KP004_18105.
Step 4: D-Glyceraldehyde 3-phosphate <=> Glycerone phosphate (R01015, EC 5.3.1.1). Catalysed by triosephosphate isomerase (TIM): tpiA (KP004_10650).
Step 5: D-Glyceraldehyde 3-phosphate + Glycerone phosphate <=> D-Fructose 1,6-bisphosphate. D-Fructose 1,6-bisphosphate <=> Glycerone phosphate + D-Glyceraldehyde 3-phosphate (R01068, EC 4.1.2.13). Catalysed by fructose-bisphosphate aldolase, class II: KP004_15200.
Step 6: D-Fructose 1,6-bisphosphate <=> D-Fructose 6-phosphate. D-Fructose 1,6-bisphosphate + H2O <=> D-Fructose 6-phosphate + Orthophosphate (R00762, EC 3.1.3.11). Catalysed by fructose-1,6-bisphosphatase I: KP004_11020.
Step 7: D-Fructose 6-phosphate + D-Glyceraldehyde 3-phosphate <=> D-Erythrose 4-phosphate + D-Xylulose 5-phosphate. Reaction R01067 (tkt, KP004_17655, KP004_17660), as in step 1 of reaction sequence 1.
Step 8: D-Erythrose 4-phosphate + Glycerone phosphate <=> Sedoheptulose 1,7-bisphosphate. Sedoheptulose 1,7-bisphosphate <=> Glycerone phosphate + D-Erythrose 4-phosphate (R01829, EC 4.1.2.13). Catalysed by fructose-bisphosphate aldolase, class II: KP004_15200.
Step 9: From the product of step 7: D-Erythrose 4-phosphate + D-Fructose 6-phosphate <=> Sedoheptulose 7-phosphate + D-Glyceraldehyde 3-phosphate. Reaction R08575 (fsa), as in step 2 of reaction sequence 1.
Step 10: From the product of step 8: Sedoheptulose 1,7-bisphosphate <=> Sedoheptulose 7-phosphate. Reaction R01845.
Step 11: Sedoheptulose 7-phosphate + D-Glyceraldehyde 3-phosphate <=> D-Ribose 5-phosphate + D-Xylulose 5-phosphate. Reaction R01641 (tkt, KP004_17655, KP004_17660), as in step 3 of reaction sequence 1.
Step 12: D-Ribose 5-phosphate <=> D-Ribulose 5-phosphate. Reaction R01056 (rpiB), as in step 5 of reaction sequence 1.
Step 13: From the product of step 11: D-Xylulose 5-phosphate <=> D-Ribulose 5-phosphate. Reaction R01529 (rpe), as in step 4 of reaction sequence 1.
Step 14: D-Ribulose 5-phosphate <=> D-Ribulose 1,5-bisphosphate. Reaction R01523.

Reaction sequence 7 (genes listed for only part of it):
Step 1: beta-D-Glucose 6-phosphate <=> D-Glucono-1,5-lactone 6-phosphate. Reaction R02736 or R10907.
Step 2: D-Glucono-1,5-lactone 6-phosphate <=> 6-Phospho-D-gluconate. Reaction R02035.
Step 3: 6-Phospho-D-gluconate <=> D-Ribulose 5-phosphate. Reaction R01528 or R10221.
Step 4: D-Ribulose 5-phosphate <=> D-Xylulose 5-phosphate. Reaction R01529 (rpe), as in step 4 of reaction sequence 1.
Step 5: From the product of step 3: D-Ribulose 5-phosphate <=> D-Ribose 5-phosphate. Reaction R01056 (rpiB), as in step 5 of reaction sequence 1.
Step 6: D-Ribose 5-phosphate + D-Xylulose 5-phosphate <=> Sedoheptulose 7-phosphate + D-Glyceraldehyde 3-phosphate. Reaction R01641 (tkt, KP004_17655, KP004_17660), as in step 3 of reaction sequence 1.
Step 7: Sedoheptulose 7-phosphate + D-Glyceraldehyde 3-phosphate <=> D-Erythrose 4-phosphate + D-Fructose 6-phosphate. Reaction R08575 (fsa), as in step 2 of reaction sequence 1.
Step 8: D-Erythrose 4-phosphate + D-Xylulose 5-phosphate <=> D-Fructose 6-phosphate + D-Glyceraldehyde 3-phosphate. Reaction R01067 (tkt, KP004_17655, KP004_17660), as in step 1 of reaction sequence 1.
Step 9: D-Fructose 6-phosphate <=> alpha-D-Glucose 6-phosphate. alpha-D-Glucose 6-phosphate <=> D-Fructose 6-phosphate (R13199, EC 5.3.1.9). Catalysed by glucose-6-phosphate isomerase: KP004_16375.
Step 10: alpha-D-Glucose 6-phosphate <=> beta-D-Glucose 6-phosphate (R02739, EC 5.3.1.9). Catalysed by glucose-6-phosphate isomerase: KP004_16375.

Reaction sequence 8 (genes listed for only part of it):
Step 1: Glycine <=> L-Serine. 5,10-Methylenetetrahydrofolate + Glycine + H2O <=> Tetrahydrofolate + L-Serine (R00945, EC 2.1.2.1). Catalysed by glycine hydroxymethyltransferase: KP004_05085.
Step 2: L-Serine <=> Hydroxypyruvate. Reaction R00588.
Step 3: Hydroxypyruvate <=> D-Glycerate. D-Glycerate + NAD+ <=> Hydroxypyruvate + NADH + H+ (R01388, EC 1.1.1.29). Catalysed by glycerate dehydrogenase: KP004_11910, KP004_17480.
Step 4: D-Glycerate <=> 2-Phospho-D-glycerate. D-Glycerate + ATP <=> 2-Phospho-D-glycerate + ADP (R08572, EC 2.7.1.165). Catalysed by glycerate 2-kinase: KP004_17340.
Step 5: 2-Phospho-D-glycerate <=> Phosphoenolpyruvate. 2-Phospho-D-glycerate <=> Phosphoenolpyruvate + H2O (R00658, EC 4.2.1.11). Catalysed by enolase 1/2/3: eno (KP004_15255).
Step 6: Phosphoenolpyruvate <=> Oxaloacetate. Reaction R00345 (KP004_20955), as in step 1 of reaction sequence 3.
Step 7: Oxaloacetate <=> (S)-Malate. Reaction R00342 (mdh), as in step 2 of reaction sequence 3.
Step 8: (S)-Malate <=> L-Malyl-CoA. Reaction R01256.
Step 9: L-Malyl-CoA <=> Glyoxylate. Reaction R00473.
Step 10: Glyoxylate <=> Glycine. Reaction R00588.

Reaction sequence 9 (genes listed for only part of it):
Step 1: CO2 <=> CO. CO + H2O + 2 Oxidized ferredoxin <=> CO2 + 2 Reduced ferredoxin + 2 H+ (R07157, EC 1.2.7.4). Catalysed by anaerobic carbon-monoxide dehydrogenase iron sulfur subunit: KP004_20865; anaerobic carbon-monoxide dehydrogenase catalytic subunit: cooS (KP004_20870).
Step 2: From the substrate of step 1: CO2 <=> Formate. Formate + NADP+ <=> CO2 + NADPH + H+ (R00134, EC 1.17.1.10). Catalysed by formate dehydrogenase (NADP+) alpha subunit: KP004_02575; formate dehydrogenase (NADP+) beta subunit: KP004_02570.
Step 3: Formate + Tetrahydrofolate <=> 10-Formyltetrahydrofolate. Reaction R00943.
Step 4: 10-Formyltetrahydrofolate <=> 5,10-Methenyltetrahydrofolate. 5,10-Methenyltetrahydrofolate + H2O <=> 10-Formyltetrahydrofolate + H+ (R01655, EC 3.5.4.9). Catalysed by methylenetetrahydrofolate dehydrogenase (NADP+) / methenyltetrahydrofolate cyclohydrolase: KP004_06140, folD (KP004_12645).
Step 5: 5,10-Methenyltetrahydrofolate <=> 5,10-Methylenetetrahydrofolate. 5,10-Methylenetetrahydrofolate + NADP+ <=> 5,10-Methenyltetrahydrofolate + NADPH (R01220, EC 1.5.1.5). Catalysed by methylenetetrahydrofolate dehydrogenase (NADP+) / methenyltetrahydrofolate cyclohydrolase: KP004_06140, folD.
Step 6: 5,10-Methylenetetrahydrofolate <=> 5-Methyltetrahydrofolate. 5-Methyltetrahydrofolate + NAD+ <=> 5,10-Methylenetetrahydrofolate + NADH + H+ (R07168, EC 1.5.1.54). Catalysed by methylenetetrahydrofolate reductase (NADH): KP004_04010; methionine synthase / methylenetetrahydrofolate reductase (NADH): KP004_02345.
Step 7: CO + 5-Methyltetrahydrofolate <=> Tetrahydrofolate + Acetyl-CoA. Reaction R02289 then R08433 or R10243.

Reaction sequence 10 (genes listed for only part of it):
Step 1: L-Lysine <=> Cadaverine. Reaction R00462.
Step 2: Cadaverine <=> 5-Aminopentanal. Cadaverine + 2-Oxoglutarate <=> 5-Aminopentanal + L-Glutamate (R12214, EC 2.6.1.82). Catalysed by putrescine aminotransferase: KP004_09060, KP004_09095.
Step 3: 5-Aminopentanal <=> 5-Aminopentanoate. Reaction R12215.
Step 4: 5-Aminopentanoate <=> 5-Oxopentanoate. 5-Aminopentanoate + 2-Oxoglutarate <=> 5-Oxopentanoate + L-Glutamate (R02274, EC 2.6.1.48). Catalysed by 4-aminobutyrate aminotransferase / (S)-3-amino-2-methylpropionate transaminase / 5-aminovalerate transaminase: gabT (KP004_09080), gabT (KP004_17425).
Step 5: 5-Oxopentanoate <=> Glutarate. 5-Oxopentanoate + NAD+ + H2O <=> Glutarate + NADH + H+ (R02401, EC 1.2.1.20). Catalysed by succinate-semialdehyde dehydrogenase / glutarate-semialdehyde dehydrogenase: gabD (KP004_13575).
Step 6: Glutarate + 2-Oxoglutarate <=> (S)-2-Hydroxyglutarate + Succinate. Reaction R12216.
Step 7: (S)-2-Hydroxyglutarate <=> 2-Oxoglutarate. (S)-2-Hydroxyglutarate + Quinone <=> 2-Oxoglutarate + Hydroquinone (R12217, EC 1.1.5.13). Catalysed by (S)-2-hydroxyglutarate dehydrogenase: lhgO (KP004_09120).

Reaction sequence 11 (genes listed for only part of it):
Step 1: Sulfate <=> Adenylyl sulfate. ATP + Sulfate <=> Diphosphate + Adenylyl sulfate (R00529, EC 2.7.7.4). Catalysed by bifunctional enzyme CysN/CysC: KP004_14760; sulfate adenylyltransferase subunit 1: cysN (KP004_10740), KP004_12080; sulfate adenylyltransferase subunit 2: cysD (KP004_10745), KP004_12085, KP004_14755.
Step 2: Adenylyl sulfate <=> 3'-Phosphoadenylyl sulfate. ATP + Adenylyl sulfate <=> ADP + 3'-Phosphoadenylyl sulfate (R00509, EC 2.7.1.25). Catalysed by adenylylsulfate kinase: cysC (KP004_14750); bifunctional enzyme CysN/CysC: KP004_14760.
Step 3: 3'-Phosphoadenylyl sulfate <=> Sulfite. Thioredoxin + 3'-Phosphoadenylyl sulfate <=> Thioredoxin disulfide + Sulfite + Adenosine 3',5'-bisphosphate (R02021, EC 1.8.4.8). Catalysed by phosphoadenosine phosphosulfate reductase: KP004_10750.
Step 4: Sulfite <=> Hydrogen sulfide. Reaction R00858 or R00859.

Reaction sequence 12:
Step 1: Nitrate => Nitrite. Nitrite + Acceptor + H2O <=> Nitrate + Reduced acceptor (R00798, EC 1.7.99.-). Catalysed by nitrate reductase / nitrite oxidoreductase, alpha subunit: KP004_07920; nitrate reductase / nitrite oxidoreductase, beta subunit: narH (KP004_07915); nitrate reductase gamma subunit: KP004_07905; nitrate reductase (cytochrome): KP004_18955; nitrate reductase (cytochrome), electron transfer subunit: KP004_18970. Alternatively: Nitrate + Hydroquinone <=> Nitrite + Quinone + H2O (R09497, EC 1.7.5.1). Catalysed by nitrate reductase / nitrite oxidoreductase, alpha subunit: KP004_07920; nitrate reductase / nitrite oxidoreductase, beta subunit: narH; nitrate reductase gamma subunit: KP004_07905. Alternatively: 2 Ferrocytochrome + Nitrate <=> 2 Ferricytochrome + Nitrite + H2O (R03071, EC 1.9.6.1). Catalysed by nitrate reductase (cytochrome): KP004_18955.
Step 2: Nitrite <=> Ammonia. Ammonia + 2 H2O + 6 Ferricytochrome c <=> Nitrite + 6 Ferrocytochrome c + 6 H+ (R05712, EC 1.7.2.2). Catalysed by nitrite reductase (cytochrome c-552): KP004_05915, KP004_06080, KP004_09325.

Further reactions:
- Acetyl-CoA <=> Malonyl-CoA. ATP + Acetyl-CoA + HCO3- <=> ADP + Orthophosphate + Malonyl-CoA (R00742, EC 6.4.1.2). Catalysed by acetyl-CoA carboxylase, biotin carboxylase subunit: accC (KP004_12320); acetyl-CoA carboxylase carboxyl transferase subunit alpha: KP004_05125; acetyl-CoA carboxylase carboxyl transferase subunit beta: accD (KP004_03780); acetyl-CoA carboxylase biotin carboxyl carrier protein: accB (KP004_12325).
- (S)-Methylmalonyl-CoA <=> (R)-Methylmalonyl-CoA. (R)-Methylmalonyl-CoA <=> (S)-Methylmalonyl-CoA (R02765, EC 5.1.99.1). Catalysed by methylmalonyl-CoA/ethylmalonyl-CoA epimerase: mce (KP004_02060).
- (R)-Methylmalonyl-CoA <=> Succinyl-CoA (R00833, EC 5.4.99.2). Catalysed by methylmalonyl-CoA mutase, N-terminal domain: KP004_02065; methylmalonyl-CoA mutase, C-terminal domain: KP004_07375.
- (S)-3-Hydroxybutanoyl-CoA <=> Acetoacetyl-CoA. (S)-3-Hydroxybutanoyl-CoA + NAD+ <=> Acetoacetyl-CoA + NADH + H+ (R01975, EC 1.1.1.35). Catalysed by 3-hydroxyacyl-CoA dehydrogenase: KP004_09620.
- Acetoacetyl-CoA <=> Acetyl-CoA. 2 Acetyl-CoA <=> CoA + Acetoacetyl-CoA (R00238, EC 2.3.1.16, 2.3.1.9). Catalysed by acetyl-CoA C-acetyltransferase: KP004_12955; acetyl-CoA acyltransferase: KP004_09625.
- 2-Hydroxymuconate <=> gamma-Oxalocrotonate (R03966, EC 5.3.2.6). Catalysed by 4-oxalocrotonate tautomerase: KP004_09185, KP004_10115.
- 2-Hydroxy-5-methyl-cis,cis-muconate <=> 2-Oxo-5-methyl-cis-muconate (R05389, EC 5.3.2.6). Catalysed by 4-oxalocrotonate tautomerase: KP004_09185, KP004_10115.
- (2S)-Ethylmalonyl-CoA <=> (2R)-Ethylmalonyl-CoA (R09979, EC 5.1.99.1). Catalysed by methylmalonyl-CoA/ethylmalonyl-CoA epimerase: mce.
- Oxaloacetate + Acetyl-CoA <=> Citrate. Citrate + CoA <=> Acetyl-CoA + H2O + Oxaloacetate (R00351, EC 2.3.3.1). Catalysed by citrate synthase: KP004_11895.
- Isocitrate <=> Oxalosuccinate. Isocitrate + NADP+ <=> Oxalosuccinate + NADPH + H+ (R01899, EC 1.1.1.42). Catalysed by isocitrate dehydrogenase: KP004_06235.
- Oxalosuccinate <=> 2-Oxoglutarate. Oxalosuccinate <=> 2-Oxoglutarate + CO2 (R00268, EC 1.1.1.42). Catalysed by isocitrate dehydrogenase: KP004_06235.
- 2-Oxoglutarate <=> L-Glutamate. L-Glutamate + NADP+ + H2O <=> 2-Oxoglutarate + Ammonia + NADPH + H+ (R00248, EC 1.4.1.13, 1.4.1.4). Catalysed by glutamate dehydrogenase (NADP+): gdhA (KP004_20715); glutamate synthase (NADPH) large chain: gltB (KP004_06430); glutamate synthase (NADPH) small chain: KP004_06425, gltA (KP004_19705).
- Phenylacetic acid <=> Phenylacetyl-CoA. ATP + Phenylacetic acid + CoA <=> AMP + Diphosphate + Phenylacetyl-CoA (R02539, EC 6.2.1.30). Catalysed by phenylacetate-CoA ligase: KP004_09830, KP004_09870, KP004_12040.
- (3S)-3-Hydroxyadipyl-CoA <=> 3-Oxoadipyl-CoA. (3S)-3-Hydroxyadipyl-CoA + NAD+ <=> 3-Oxoadipyl-CoA + NADH + H+ (R06941, EC 1.1.1.157). Catalysed by 3-hydroxybutyryl-CoA dehydrogenase: KP004_12950.
- 3-Oxoadipyl-CoA <=> Succinyl-CoA. Succinyl-CoA + Acetyl-CoA <=> CoA + 3-Oxoadipyl-CoA (R00829, EC 2.3.1.16). Catalysed by acetyl-CoA acyltransferase: KP004_09625.
- Coenzyme M 7-mercaptoheptanoylthreonine-phosphate heterodisulfide <=> Coenzyme B + Coenzyme M. Coenzyme B + Coenzyme M + 2 Oxidized ferredoxin <=> Coenzyme M 7-mercaptoheptanoylthreonine-phosphate heterodisulfide + 2 Reduced ferredoxin + 2 H+ (R11931, EC 1.8.7.3). Catalysed by heterodisulfide reductase subunit A2: KP004_19740; heterodisulfide reductase subunit B2: KP004_19745; heterodisulfide reductase subunit C2: KP004_19750.
- Coenzyme M 7-mercaptoheptanoylthreonine-phosphate heterodisulfide <=> Coenzyme B + Coenzyme M. Coenzyme B + Coenzyme M + 2 Coenzyme F420 + 2 Reduced ferredoxin + 2 H+ <=> Coenzyme M 7-mercaptoheptanoylthreonine-phosphate heterodisulfide + 2 Reduced coenzyme F420 + 2 Oxidized ferredoxin (R11928, EC 1.8.98.4). Catalysed by heterodisulfide reductase subunit A2: KP004_19740; heterodisulfide reductase subunit B2: KP004_19745; heterodisulfide reductase subunit C2: KP004_19750.
- Coenzyme M 7-mercaptoheptanoylthreonine-phosphate heterodisulfide <=> Coenzyme B + Coenzyme M. Coenzyme B + Coenzyme M + 2 Reduced ferredoxin + 2 H+ <=> Coenzyme M 7-mercaptoheptanoylthreonine-phosphate heterodisulfide + 2 Oxidized ferredoxin + 2 Hydrogen (R11943, EC 1.8.98.5). Catalysed by heterodisulfide reductase subunit A2: KP004_19740; heterodisulfide reductase subunit B2: KP004_19745; heterodisulfide reductase subunit C2: KP004_19750; F420-non-reducing hydrogenase iron-sulfur subunit: KP004_19735.

The pathway described above: Microbial metabolism in diverse environments - Geomonas oryzisoli
KEGG pathway ger01120
Class: Pathway map
